iHsaEC21_CLEAN_with_HMPV_VBOF (MSBIDynamics/HMPV-Host-VBOF): alpha-dystroglycan glycosylation
Organism: an organism or community that the file does not name
5 reactions and 5 genes.
The model file names no subsystems; reactions are grouped by the subsystem or pathway that their identifiers have in BiGG, VMH, KEGG or MetaCyc, so a group may be only a fragment of its pathway.

1. RXN-19400 (RXN_45_19400), EC 2.7.8.-
   CDP-ribitol + a 3-O-[N-acetyl-beta-D-galactosaminyl-(1->3)-N-acetyl-beta-D-glucosaminyl-(1->4)-6-phospho-alpha-D-mannosyl)]-Ser/Thr-[protein] <=> a 3-O-[Rbo5P-3-betaGalNAc-(1->3)-betaGlucNAc-(1->4)-(P6)-O-alphaMan]-Ser/Thr-[protein] + CMP + H+  (CCO-CYTOSOL)
   Genes: FKTN

2. RXN-19401 (RXN_45_19401), EC 2.7.8.-
   CDP-ribitol + a 3-O-[Rbo5P-3-betaGalNAc-(1->3)-betaGlucNAc-(1->4)-(P6)-O-alphaMan]-Ser/Thr-[protein] <=> a 3-O-[Rib-ol-P-Rib-ol-P-3-beta-D-GalNAc-(1->3)-beta-D-GlcNAc-(1->4)-O-6-P-alpha-D-Man]-Ser/Thr-[protein] + CMP + H+  (CCO-CYTOSOL)
   Genes: FKRP

3. RXN-19402 (RXN_45_19402), EC 2.4.2.61
   a 3-O-[Rib-ol-P-Rib-ol-P-3-beta-D-GalNAc-(1->3)-beta-D-GlcNAc-(1->4)-O-6-P-alpha-D-Man]-Ser/Thr-[protein] + UDP-alpha-D-xylose <=> a 3-O-[beta-Xyl-(1->4)-(Rbo5P)2-3-betaGalNAc-(1->3)-betaGlucNAc-(1->4)-(P6)-O-alphaMan]-Ser/Thr-[protein] + UDP + H+  (CCO-CYTOSOL)
   Genes: TMEM5

4. RXN-19404 (RXN_45_19404), EC 2.4.2.-
   a 3-O-[beta-GlcA(1->4)-beta-Xyl-(1->4)-(Rbo5P)2-3-betaGalNAc-(1->3)-betaGlucNAc-(1->4)-(P6)-O-alphaMan]-Ser/Thr-[protein] + UDP-alpha-D-xylose <=> a 3-O-[alpha-Xyl-(1->3)-beta-GlcA(1->4)-beta-Xyl-(1->4)-(Rbo5P)2-3-betaGalNAc-(1->3)-betaGlucNAc-(1->4)-(P6)-O-alphaMan]-Ser/Thr-[protein] + UDP + H+  (CCO-CYTOSOL)
   Genes: LARGE2 or LARGE

5. RXN-19405 (RXN_45_19405), EC 2.4.1.-
   a 3-O-[alpha-Xyl-(1->3)-beta-GlcA(1->4)-beta-Xyl-(1->4)-(Rbo5P)2-3-betaGalNAc-(1->3)-betaGlucNAc-(1->4)-(P6)-O-alphaMan]-Ser/Thr-[protein] + UDP-D-glucuronate <=> a 3-O-[beta-GlcA-(1->3)-alpha-Xyl-(1->3)-beta-GlcA(1->4)-beta-Xyl-(1->4)-(Rbo5P)2-3-betaGalNAc-(1->3)-betaGlucNAc-(1->4)-(P6)-O-alphaMan]-Ser/Thr-[protein] + UDP + H+  (CCO-CYTOSOL)
   Genes: LARGE2 or LARGE